Pathway: Methane metabolism - Bacillus thuringiensis serovar kurstaki YBT-1520
KEGG pathway bthr00680
Organism: Bacillus thuringiensis serovar kurstaki YBT-1520 (Prokaryotes > Bacteria > Bacilli > Bacillus)
Projected from a reference pathway through KEGG orthologs, so not all of it need apply to this organism.
Class: Metabolism > Energy metabolism

Methane is metabolized principally by methanotrophs and methanogens in the global carbon cycle. Methanotrophs consume methane as the only source of carbon, while methanogens produce methane as a metabolic byproduct. Methylotrophs, which are microorganisms that can obtain energy for growth by oxidizing one-carbon compounds, such as methanol and methane, are situated between methanotrophs and methanogens. Methanogens can obtain energy for growth by converting a limited number of substrates to methane under anaerobic conditions. Three types of methanogenic pathways are known: CO2 to methane, methanol to methane, and acetate to methane. Methanogens use 2-mercaptoethanesulfonate (CoM; coenzyme M) as the terminal methyl carrier in methanogenesis and have four enzymes for CoM biosynthesis. Coenzyme B-Coenzyme M heterodisulfide reductase (Hdr), requiring for the final reaction steps of methanogenic pathway, is divided into two types: cytoplasmic HdrABC in most methanogens and membrane-bound HdrED in Methanosarcina species. In methanotrophs and methyltrophs methane is oxidized to form formaldehyde, which is at the diverging point for further oxidation to CO2 for energy source and assimilation for biosynthesis. There are three pathways that convert formaldehyde to C2 or C3 compounds: serine pathway, ribulose monophosphate pathway, and xylulose monophosphate pathway. The first two pathways are found in prokaryotes and the third is found in yeast. As a special case of methylotrophs, various amines can be used as carbon sources in trimethylamine metabolism.

[Serine biosynthesis, glycerate-3P => serine (module M00020, partly present)]
1) 3-Phospho-D-glycerate => 3-Phosphonooxypyruvate. 3-Phospho-D-glycerate + NAD+ <=> 3-Phosphonooxypyruvate + NADH + H+ (R01513, EC 1.1.1.95). Catalysed by D-3-phosphoglycerate dehydrogenase / 2-oxoglutarate reductase: YBT1520_13545.
2) 3-Phosphonooxypyruvate => O-Phospho-L-serine. O-Phospho-L-serine + 2-Oxoglutarate <=> 3-Phosphonooxypyruvate + L-Glutamate (R04173, EC 2.6.1.52). Catalysed by phosphoserine aminotransferase: YBT1520_13540.
3) O-Phospho-L-serine => L-Serine. Reaction R00582. No gene is listed for this step.

[Formaldehyde assimilation, xylulose monophosphate pathway (module M00344, partly present)]
1) Formaldehyde => Glycerone. Reaction R01440. No gene is listed for this step.
2) Glycerone => Glycerone phosphate. ATP + Glycerone <=> ADP + Glycerone phosphate (R01011, EC 2.7.1.29). Catalysed by triose/dihydroxyacetone kinase / FAD-AMP lyase (cyclizing): YBT1520_05610.
3) Glycerone phosphate <=> D-Fructose 1,6-bisphosphate. D-Fructose 1,6-bisphosphate <=> Glycerone phosphate + D-Glyceraldehyde 3-phosphate (R01068, EC 4.1.2.13). Catalysed by fructose-bisphosphate aldolase, class II: YBT1520_28445.
4) D-Fructose 1,6-bisphosphate => D-Fructose 6-phosphate. D-Fructose 1,6-bisphosphate + H2O <=> D-Fructose 6-phosphate + Orthophosphate (R00762, EC 3.1.3.11). Catalysed by fructose-1,6-bisphosphatase II: YBT1520_26410, glpX (YBT1520_28430).

[Further reactions]
* Glycine => L-Serine. 5,10-Methylenetetrahydrofolate + Glycine + H2O <=> Tetrahydrofolate + L-Serine (R00945, EC 2.1.2.1). Catalysed by glycine hydroxymethyltransferase: glyA (YBT1520_28330).
* 2-Phospho-D-glycerate <=> Phosphoenolpyruvate. 2-Phospho-D-glycerate <=> Phosphoenolpyruvate + H2O (R00658, EC 4.2.1.11). Catalysed by enolase 1/2/3: eno (YBT1520_27115).
* Oxaloacetate => (S)-Malate. (S)-Malate + NAD+ <=> Oxaloacetate + NADH + H+ (R00342, EC 1.1.1.37). Catalysed by malate dehydrogenase: YBT1520_24260.
* Acetate <=> Acetyl phosphate. ATP + Acetate <=> ADP + Acetyl phosphate (R00315, EC 2.7.2.1). Catalysed by acetate kinase: YBT1520_24495.
* Acetyl phosphate <=> Acetyl-CoA. Acetyl-CoA + Orthophosphate <=> CoA + Acetyl phosphate (R00230, EC 2.3.1.8). Catalysed by phosphate acetyltransferase: eutD (YBT1520_28735).
* Acetate <=> Acetyl-CoA. ATP + Acetate + CoA <=> AMP + Diphosphate + Acetyl-CoA (R00235, EC 6.2.1.1). Catalysed by acetyl-CoA synthetase: YBT1520_17110, YBT1520_24535, YBT1520_24630.
* (2R)-3-Sulfolactate => 3-Sulfopyruvate. (2R)-3-Sulfolactate + NAD+ <=> 3-Sulfopyruvate + NADH + H+ (R07136, EC 1.1.1.37). Catalysed by malate dehydrogenase: YBT1520_24260.
* D-Fructose 6-phosphate => D-Fructose 1,6-bisphosphate. ATP + D-Fructose 6-phosphate <=> ADP + D-Fructose 1,6-bisphosphate (R00756, EC 2.7.1.11). Catalysed by 6-phosphofructokinase 1: YBT1520_24295.
* L-Serine => 5,10-Methylenetetrahydromethanopterin. L-Serine + 5,6,7,8-Tetrahydromethanopterin <=> 5,10-Methylenetetrahydromethanopterin + Glycine + H2O (R09099, EC 2.1.2.1). Catalysed by glycine hydroxymethyltransferase: glyA.
* 2-Phospho-D-glycerate <=> 3-Phospho-D-glycerate (R01518, EC 5.4.2.11, 5.4.2.12). Catalysed by 2,3-bisphosphoglycerate-dependent phosphoglycerate mutase: YBT1520_09615, YBT1520_11170, gpmA (YBT1520_13240), YBT1520_19920, YBT1520_26450; 2,3-bisphosphoglycerate-independent phosphoglycerate mutase: YBT1520_27120.
* Formate => CO2. Formate + NAD+ <=> H+ + CO2 + NADH (R00519, EC 1.17.1.9). Catalysed by formate dehydrogenase major subunit: YBT1520_03275, YBT1520_18985.
* S-(Hydroxymethyl)glutathione => S-Formylglutathione. S-(Hydroxymethyl)glutathione + NAD+ <=> S-Formylglutathione + NADH + H+ (R06983, EC 1.1.1.284). Catalysed by S-(hydroxymethyl)glutathione dehydrogenase / alcohol dehydrogenase: YBT1520_14035.

[Compounds on the reference map, across all species]
CO2; Pyruvate; Acetyl-CoA; Acetate; Oxaloacetate; Glycine; Glyoxylate; Formate; L-Serine; Formaldehyde; Phosphoenolpyruvate; L-Tyrosine; D-Fructose 6-phosphate; Tetrahydrofolate; Glycerone phosphate; D-Glyceraldehyde 3-phosphate; Methanol; 5,10-Methylenetetrahydrofolate; (S)-Malate; Hydroxypyruvate; Glycerone; 3-Phospho-D-glycerate; D-Ribulose 5-phosphate; Methylamine; Acetyl phosphate; D-Xylulose 5-phosphate; CO; D-Glycerate; 2-Oxoadipate; D-Fructose 1,6-bisphosphate; Tyramine; Dimethylamine; Trimethylamine; Sulfoacetaldehyde; 2-Phospho-D-glycerate; Methanofuran; Coenzyme F420; Formylmethanofuran; O-Phospho-L-serine; S-Formylglutathione; N-Methyl-L-glutamate; Reduced coenzyme F420; Trimethylamine N-oxide; 5,6,7,8-Tetrahydromethanopterin; 5-Formyl-5,6,7,8-tetrahydromethanopterin; Methane; 3-Phosphonooxypyruvate; Coenzyme M; 2-(Methylthio)ethanesulfonate; 5,10-Methenyltetrahydromethanopterin; L-Malyl-CoA; 5,10-Methylenetetrahydromethanopterin; 5-Methyl-5,6,7,8-tetrahydromethanopterin; Coenzyme B; 5-Amino-6-(1-D-ribitylamino)uracil; Coenzyme M 7-mercaptoheptanoylthreonine-phosphate heterodisulfide; 3-Sulfopyruvate; D-arabino-Hex-3-ulose 6-phosphate; (2R)-O-Phospho-3-sulfolactate; (2R)-3-Sulfolactate; S-(Hydroxymethyl)glutathione; (R)-(Homo)2-citrate; 2-Oxopimelate; 2-Oxosuberate; 7-Oxoheptanoic acid; 7-Mercaptoheptanoic acid; 7-Mercaptoheptanoylthreonine; (-)-threo-Iso(homo)2-citrate; (R)-(Homo)3-citrate; (-)-threo-Iso(homo)3-citrate; 5-Methyl-H4SPT; Tetrahydrosarcinapterin; Coenzyme F420-3; Coenzyme F420-1; Coenzyme F420-0; 7,8-Didemethyl-8-hydroxy-5-deazariboflavin; (2S)-Lactyl-2-diphospho-5'-guanosine; (2S)-2-Phospholactate; cis-(Homo)2-aconitate; cis-(Homo)3-aconitate; gamma-Glutamyltyramine; (5-Formylfuran-3-yl)methyl phosphate; [5-(Aminomethyl)furan-3-yl]methyl phosphate; [5-(Aminomethyl)furan-3-yl]methyl diphosphate; (4-{4-[2-(gamma-L-Glutamylamino)ethyl]phenoxymethyl}furan-2-yl)methanamine; 5-Amino-5-(4-hydroxybenzyl)-6-(D-ribitylimino)-5,6-dihydrouracil; Dehydro coenzyme F420-0; Enolpyruvoyl-2-diphospho-5'-guanosine

[Related pathways]
* Glycolysis / Gluconeogenesis; Pentose phosphate pathway; Glycine, serine and threonine metabolism; Lysine biosynthesis; Glyoxylate and dicarboxylate metabolism; Other carbon fixation pathways; Riboflavin metabolism; Folate biosynthesis; Nitrogen metabolism; Sulfur metabolism
